Sphingomonas_sp__MAG_02__testmultiplegenomes_RAST_fbamodel_SEED_model (TheMEMOLab/SalmonMicrobialGenomeAtlas_SMGA): Fatty acid biosynthesis
Organism: Sphingomonas sp.
27 reactions and 18 genes.
The model file names no subsystems; reactions are grouped by the subsystem or pathway that their identifiers have in BiGG, VMH, KEGG or MetaCyc, so a group may be only a fragment of its pathway.

reaction | equation | compartment | EC | gene rule | PMID
Dodecanoyl acyl carrier protein malonyl CoA C acyltransferasedecarboxylating oxoacyl and enoyl reducing | NADH + 2 H+ + (2E)-Dodecenoyl-[acp] -> NAD + Dodecanoyl-ACP | cytosol_0 | 1.3.1.9, 2.3.1.86 | Sphingomonas_sp._MAG_02__testmultiplegenomes.RAST.CDS.1035 | -
dodecanoyl acyl carrier protein malonyl acyl carrier protein C acyltransferase decarboxylating | Dodecanoyl-ACP + Malonyl-acyl-carrierprotein- -> CO2 + 3-oxotetradecanoyl-acp + ACP | cytosol_0 | 2.3.1.179, 2.3.1.180, 2.3.1.41 | Sphingomonas_sp._MAG_02__testmultiplegenomes.RAST.CDS.2646 | -
3R 3 Hydroxytetradecanoyl acyl carrier protein NADP plus oxidoreductase | NADP + HMA <-> NADPH + 3-oxotetradecanoyl-acp | cytosol_0 | 1.1.1.100, 2.3.1.85, 2.3.1.86 | Sphingomonas_sp._MAG_02__testmultiplegenomes.RAST.CDS.2644 | -
Acyl carrier protein acetyltransferase | CoA + H+ + hexadecanoyl-acp <-> Palmitoyl-CoA + ACP | cytosol_0 | - | Sphingomonas_sp._MAG_02__testmultiplegenomes.RAST.CDS.2935 or Sphingomonas_sp._MAG_02__testmultiplegenomes.RAST.CDS.2642 | -
Malonyl CoA acyl carrier protein S malonyltransferase | H+ + Malonyl-CoA + ACP <-> CoA + Malonyl-acyl-carrierprotein- | cytosol_0 | 2.3.1.39, 2.3.1.85, 2.3.1.86 | (Sphingomonas_sp._MAG_02__testmultiplegenomes.RAST.CDS.2645 or Sphingomonas_sp._MAG_02__testmultiplegenomes.RAST.CDS.1964) or (Sphingomonas_sp._MAG_02__testmultiplegenomes.RAST.CDS.2642 or Sphingomonas_sp._MAG_02__testmultiplegenomes.RAST.CDS.2935) | -
butyryl acyl carrier protein malonyl acyl carrier protein C acyltransferase decarboxylating | Butyryl-ACP + Malonyl-acyl-carrierprotein- -> CO2 + 3-Oxohexanoyl-[acp] + ACP | cytosol_0 | 2.3.1.179, 2.3.1.180, 2.3.1.41 | Sphingomonas_sp._MAG_02__testmultiplegenomes.RAST.CDS.2646 | -
(3R)-3-Hydroxyhexanoyl-[acyl-carrier-protein]:NADP+ oxidoreductase | NADP + D-3-Hydroxyhexanoyl-[acp] <-> NADPH + 3-Oxohexanoyl-[acp] | cytosol_0 | 1.1.1.100, 2.3.1.85, 2.3.1.86 | Sphingomonas_sp._MAG_02__testmultiplegenomes.RAST.CDS.2644 | -
acetyl-CoA:[acyl-carrier-protein] S-acetyltransferase | Acetyl-CoA + ACP <-> CoA + Acetyl-ACP | cytosol_0 | 2.3.1.179, 2.3.1.180, 2.3.1.38 | Sphingomonas_sp._MAG_02__testmultiplegenomes.RAST.CDS.2645 or Sphingomonas_sp._MAG_02__testmultiplegenomes.RAST.CDS.1964 | -
Acyl acyl carrier protein malonyl acyl carrier protein C acyltransferase decarboxylating | Malonyl-acyl-carrierprotein- + Acetyl-ACP -> CO2 + Acetoacetyl-ACP + ACP | cytosol_0 | 2.3.1.179, 2.3.1.180, 2.3.1.41 | Sphingomonas_sp._MAG_02__testmultiplegenomes.RAST.CDS.2646 | -
(3R)-3-Hydroxybutanoyl-[acyl-carrier protein]:NADP+ oxidoreductase | NADP + (R)-3-Hydroxybutanoyl-[acyl-carrier protein] <-> NADPH + Acetoacetyl-ACP | cytosol_0 | 1.1.1.100, 2.3.1.85, 2.3.1.86 | Sphingomonas_sp._MAG_02__testmultiplegenomes.RAST.CDS.2644 | -
hexanoyl acyl carrier protein malonyl acyl carrier protein C acyltransferase decarboxylating | H+ + Hexanoyl-ACP + Malonyl-acyl-carrierprotein- -> CO2 + 3-oxooctanoyl-acp + ACP | cytosol_0 | 2.3.1.179, 2.3.1.180, 2.3.1.41 | Sphingomonas_sp._MAG_02__testmultiplegenomes.RAST.CDS.2646 | -
(3R)-3-Hydroxyoctanoyl-[acyl-carrier-protein]:NADP+ oxidoreductase | NADP + (R)-3-Hydroxyoctanoyl-[acyl-carrier protein] <-> NADPH + H+ + 3-oxooctanoyl-acp | cytosol_0 | 1.1.1.100, 2.3.1.85, 2.3.1.86 | Sphingomonas_sp._MAG_02__testmultiplegenomes.RAST.CDS.2644 | -
FabH | Acetyl-CoA + Malonyl-acyl-carrierprotein- -> CoA + CO2 + Acetoacetyl-ACP | cytosol_0 | 2.3.1.180 | Sphingomonas_sp._MAG_02__testmultiplegenomes.RAST.CDS.2728 | -
Decanoyl acyl carrier protein malonyl acyl carrier protein C acyltransferase decarboxylating | Decanoyl-ACP + Malonyl-acyl-carrierprotein- -> CO2 + 3-oxododecanoyl-acp + ACP | cytosol_0 | 2.3.1.179, 2.3.1.180, 2.3.1.41 | Sphingomonas_sp._MAG_02__testmultiplegenomes.RAST.CDS.2646 | -
(3R)-3-Hydroxydodecanoyl-[acyl-carrier-protein]:NADP+ oxidoreductase | NADP + D-3-Hydroxydodecanoyl-[acp] <-> NADPH + 3-oxododecanoyl-acp | cytosol_0 | 1.1.1.100, 2.3.1.85, 2.3.1.86 | Sphingomonas_sp._MAG_02__testmultiplegenomes.RAST.CDS.2644 | -
Tetradecanoyl acyl carrier protein malonyl acyl carrier protein C acyltransferase decarboxylating | Myristoyl-ACP + Malonyl-acyl-carrierprotein- -> CO2 + 3-oxohexadecanoyl-acp + ACP | cytosol_0 | 2.3.1.179, 2.3.1.180, 2.3.1.41 | Sphingomonas_sp._MAG_02__testmultiplegenomes.RAST.CDS.2646 | -
(3R)-3-Hydroxypalmitoyl-[acyl-carrier-protein]:NADP+ oxidoreductase | NADP + R-3-hydroxypalmitoyl-acyl-carrierprotein- <-> NADPH + 3-oxohexadecanoyl-acp | cytosol_0 | 1.1.1.100, 2.3.1.85, 2.3.1.86 | Sphingomonas_sp._MAG_02__testmultiplegenomes.RAST.CDS.2644 | -
Octanoyl acyl carrier protein malonyl acyl carrier protein C acyltransferase decarboxylating | Octanoyl-ACP + Malonyl-acyl-carrierprotein- -> CO2 + 3-oxodecanoyl-acp + ACP | cytosol_0 | 2.3.1.179, 2.3.1.180, 2.3.1.41 | Sphingomonas_sp._MAG_02__testmultiplegenomes.RAST.CDS.2646 | -
(3R)-3-Hydroxydecanoyl-[acyl-carrier-protein]:NADP+ oxidoreductase | NADP + (R)-3-Hydroxydecanoyl-[acyl-carrier protein] <-> NADPH + H+ + 3-oxodecanoyl-acp | cytosol_0 | 1.1.1.100, 2.3.1.85, 2.3.1.86 | Sphingomonas_sp._MAG_02__testmultiplegenomes.RAST.CDS.2644 | -
Decanoyl acyl carrier protein malonyl CoA C acyltransferasedecarboxylating oxoacyl and enoyl reducing | NADH + 2 H+ + (2E)-Decenoyl-[acp] -> NAD + Decanoyl-ACP | cytosol_0 | 1.3.1.9, 2.3.1.86 | Sphingomonas_sp._MAG_02__testmultiplegenomes.RAST.CDS.1035 | -
Butyryl acyl carrier protein malonyl CoA C acyltransferasedecarboxylating oxoacyl and enoyl reducing | NADH + 2 H+ + But-2-enoyl-[acyl-carrier protein] -> NAD + Butyryl-ACP | cytosol_0 | 1.3.1.9, 2.3.1.86 | Sphingomonas_sp._MAG_02__testmultiplegenomes.RAST.CDS.1035 | -
Octanoyl acyl carrier protein malonyl CoA C acyltransferasedecarboxylating oxoacyl and enoyl reducing | NADH + H+ + (2E)-Octenoyl-[acp] -> NAD + Octanoyl-ACP | cytosol_0 | 1.3.1.9, 2.3.1.86 | Sphingomonas_sp._MAG_02__testmultiplegenomes.RAST.CDS.1035 | -
Palmitate:CoA ligase (AMP-forming) | ATP + CoA + Palmitate -> PPi + AMP + H+ + Palmitoyl-CoA | cytosol_0 | 6.2.1.3 | Sphingomonas_sp._MAG_02__testmultiplegenomes.RAST.CDS.2397 or Sphingomonas_sp._MAG_02__testmultiplegenomes.RAST.CDS.574 or Sphingomonas_sp._MAG_02__testmultiplegenomes.RAST.CDS.2396 or Sphingomonas_sp._MAG_02__testmultiplegenomes.RAST.CDS.3638 or Sphingomonas_sp._MAG_02__testmultiplegenomes.RAST.CDS.3753 or Sphingomonas_sp._MAG_02__testmultiplegenomes.RAST.CDS.2114 or Sphingomonas_sp._MAG_02__testmultiplegenomes.RAST.CDS.366 or Sphingomonas_sp._MAG_02__testmultiplegenomes.RAST.CDS.2529 | -
Acetyl-CoA:carbon-dioxide ligase (ADP-forming) | ATP + Acetyl-CoA + H2CO3 -> ADP + Phosphate + H+ + Malonyl-CoA | cytosol_0 | 6.4.1.2 | Sphingomonas_sp._MAG_02__testmultiplegenomes.RAST.CDS.2918 or Sphingomonas_sp._MAG_02__testmultiplegenomes.RAST.CDS.2490 | -
Hexadecanoyl acyl carrier protein malonyl CoA C acyltransferasedecarboxylating oxoacyl and enoyl reducing | NADH + H+ + (2E)-Hexadecenoyl-[acp] -> NAD + hexadecanoyl-acp | cytosol_0 | 1.3.1.9, 2.3.1.86 | Sphingomonas_sp._MAG_02__testmultiplegenomes.RAST.CDS.1035 | -
Tetradecanoyl acyl carrier protein malonyl CoA C acyltransferasedecarboxylating oxoacyl and enoyl reducing | NADH + 2 H+ + (2E)-Tetradecenoyl-[acp] -> NAD + Myristoyl-ACP | cytosol_0 | 1.3.1.9, 2.3.1.86 | Sphingomonas_sp._MAG_02__testmultiplegenomes.RAST.CDS.1035 | -
Hexanoyl acyl carrier protein malonyl CoA C acyltransferasedecarboxylating oxoacyl and enoyl reducing | NADH + H+ + (2E)-Hexenoyl-[acp] -> NAD + Hexanoyl-ACP | cytosol_0 | 1.3.1.9, 2.3.1.86 | Sphingomonas_sp._MAG_02__testmultiplegenomes.RAST.CDS.1035 | -

Genes: Sphingomonas_sp._MAG_02__testmultiplegenomes.RAST.CDS.2646, Sphingomonas_sp._MAG_02__testmultiplegenomes.RAST.CDS.1035, Sphingomonas_sp._MAG_02__testmultiplegenomes.RAST.CDS.2728, Sphingomonas_sp._MAG_02__testmultiplegenomes.RAST.CDS.2935, Sphingomonas_sp._MAG_02__testmultiplegenomes.RAST.CDS.2642, Sphingomonas_sp._MAG_02__testmultiplegenomes.RAST.CDS.2644, Sphingomonas_sp._MAG_02__testmultiplegenomes.RAST.CDS.2645, Sphingomonas_sp._MAG_02__testmultiplegenomes.RAST.CDS.1964, Sphingomonas_sp._MAG_02__testmultiplegenomes.RAST.CDS.2397, Sphingomonas_sp._MAG_02__testmultiplegenomes.RAST.CDS.574, Sphingomonas_sp._MAG_02__testmultiplegenomes.RAST.CDS.2396, Sphingomonas_sp._MAG_02__testmultiplegenomes.RAST.CDS.3638, Sphingomonas_sp._MAG_02__testmultiplegenomes.RAST.CDS.3753, Sphingomonas_sp._MAG_02__testmultiplegenomes.RAST.CDS.2114, Sphingomonas_sp._MAG_02__testmultiplegenomes.RAST.CDS.366, Sphingomonas_sp._MAG_02__testmultiplegenomes.RAST.CDS.2529, Sphingomonas_sp._MAG_02__testmultiplegenomes.RAST.CDS.2918, Sphingomonas_sp._MAG_02__testmultiplegenomes.RAST.CDS.2490